One subsystem of 2702.95 (emmamglass/Gardnerella_Pangenome), a genome-scale metabolic model of Gardnerella vaginalis: 12 reactions and 11 genes.
The model file names no subsystems; reactions are grouped by the subsystem or pathway that their identifiers have in BiGG, VMH, KEGG or MetaCyc, so a group may be only a fragment of its pathway.
Gene identifiers with a prefix, such as pdo:PSDT_0781, appear to be sequence matches in KEGG and can belong to other species.

- CTP + 1,2-diacyl-sn-glycerol 3-phosphate <=> PPi + CDP-diacylglycerol in the cytosol. CTP:phosphatidate cytidyltransferase (EC 2.7.7.41), encoded by pdo:PSDT_0781.
- CDP-diacylglycerol + Phosphatidylglycerol <=> CMP + Cardiolipin + H+ in the cytosol. Cdp-Diacylglycerol:Phosphatidylglycerol 3-Phosphatidyltransferase (EC 2.7.8.-), encoded by sij:SCIP_0709 or frp:AX769_01730.
- 2 Phosphatidylglycerol <=> Glycerol + Cardiolipin in the cytosol. cardiolipin synthase (EC 2.7.8.-), encoded by rix:RO1_27020 or caba:SBC2_45820.
- Glycerol-3-phosphate + CDP-diacylglycerol <=> Phosphatidylglycerophosphate + CMP + H+ in the cytosol. CDPdiacylglycerol:sn-glycerol-3-phosphate 3-phosphatidyltransferase (EC 2.7.8.5), encoded by sij:SCIP_0670 or sij:SCIP_0777.
- Glycerophosphoethanolamine + H2O => Aminoethanol + H+ + Glycerol-3-phosphate in the cytosol. Glycerophosphodiester phosphodiesterase (Glycerophosphoethanolamine) (EC 3.1.4.2, 3.1.4.46), encoded by rup:DTQ70_21015.
- NAD + Glycerol-3-phosphate <=> NADH + H+ + Glycerone-phosphate in the cytosol. 1.1.1.8-RXN (EC 1.1.1.94), encoded by bang:BBAG_0165.
- NADP + Glycerol-3-phosphate <=> NADPH + H+ + Glycerone-phosphate in the cytosol. Glycerol-3-Phosphate Dehydrogenase (Nad(P)+)-(Nadp) (EC 1.1.1.94), encoded by bang:BBAG_0165.
- Glycerophosphocholine + H2O => Choline + H+ + Glycerol-3-phosphate in the cytosol. Sn-Glycero-3-Phosphocholine Glycerophosphohydrolase (EC 3.1.4.2, 3.1.4.46), encoded by rup:DTQ70_21015.
- ps_BS + H+ <=> CO2 + Phosphatidylethanolamine in the cytosol. Phsophatidyl-L-serine carboxy-lyase (EC 4.1.1.65), encoded by tth:TT_C0815.
- Phosphatidylethanolamine + S-Adenosyl-L-methionine <=> Phosphatidyl-N-methylethanolamine + S-Adenosyl-homocysteine + H+ in the cytosol. S-Adenosyl-L-methionine:phosphatidylethanolamine N-methyltransferase (EC 2.1.1.17), encoded by dmi:Desmer_1875.
- Phosphatidyl-N-dimethylethanolamine + S-Adenosyl-L-methionine <=> Lecithin + S-Adenosyl-homocysteine + H+ in the cytosol. S-Adenosyl-L-Methionine:Phosphatidyl-N-Dimethylethanolamine N-Methyltransferase (EC 2.1.1.71), encoded by dmi:Desmer_1875.
- S-Adenosyl-L-methionine + Phosphatidyl-N-methylethanolamine <=> S-Adenosyl-homocysteine + H+ + Phosphatidyl-N-dimethylethanolamine in the cytosol. Phosphatidyl-N-Methylethanolamine N-Methyltransferase (EC 2.1.1.71), encoded by dmi:Desmer_1875.

Subsystem: Glycerophospholipid metabolism